Tyrosine metabolism in Desulfurococcus kamchatkensis (strain 1221n / DSM 18924)
Subsystem of Path2Models BMID000000141539, a genome-scale metabolic model of Desulfurococcus kamchatkensis (strain 1221n / DSM 18924). It holds 6 reactions and 3 genes.
The model assigns no subsystems; reactions are grouped by the KEGG pathway of their KEGG reaction, so a group may be only a fragment of its pathway. Arrows are two-way because the pipeline did not curate directions.

1. 3,4-dihydroxyphenylethyleneglycol:NAD+ oxidoreductase (MNXR111_i), EC 1.1.1.1
   3,4-dihydroxyphenylethyleneglycol + NAD(+) ⇌ H(+) + NADH(2-) + 3,4-dihydroxymandelaldehyde  (intracellular)
   Genes: DKAM_RS05485

2. 3,4-Dihydroxy-L-phenylalanine carboxy-lyase (MNXR159_i), EC 4.1.1.25, 4.1.1.28
   H(+) + L-dopa zwitterion ⇌ CO(2) + dopamine  (intracellular)
   Genes: DKAM_RS00105

3. L-tyrosine carboxy-lyase (tyramine-forming) (MNXR5171_i), EC 4.1.1.25, 4.1.1.28
   H(+) + L-tyrosine zwitterion ⇌ CO(2) + tyramine  (intracellular)
   Genes: DKAM_RS00105

4. L-tyrosine:2-oxoglutarate aminotransferase (MNXR32524_i), EC 2.6.1.1, 2.6.1.5, 2.6.1.57, 2.6.1.9
   2-oxoglutarate + L-tyrosine zwitterion ⇌ 3-(4-hydroxyphenyl)pyruvate + L-glutamate  (intracellular)
   Genes: DKAM_RS02245

5. L-Tyrosine:oxygen oxidoreductase (deaminating) (MNXR14134_i), EC 1.4.3.2
   H(+) + H2O + dioxygen + L-tyrosine zwitterion ⇌ H(+) + NH4(+) + 3-(4-hydroxyphenyl)pyruvate + hydrogen peroxide  (intracellular)
   Genes: DKAM_RS02245

6. L-tyrosine:pyruvate aminotransferase (MNXR18726_i), EC 2.6.1.58
   pyruvate + L-tyrosine zwitterion ⇌ 3-(4-hydroxyphenyl)pyruvate + L-alanine zwitterion  (intracellular)
   Genes: DKAM_RS02245